One subsystem of Clostridium_innocuum_HFG2 (aitorres2/Analysis-of-Metabolic-Interactions-in-a-Synthetic-Consortium-Including-Butyrogenic-Gut-Microbes), a genome-scale metabolic model of [Clostridium] innocuum: 15 reactions and 4 genes.

reaction | equation | compartment | EC | gene rule | PMID
cellobiose glucohydrolase | H2O + CELB → 2 beta-D-Glucose | cytosol | 3.2.1.21 | contig_19_57148_55733 or contig_43_78199_76838 or contig_60_10145_11593 or contig_7_20064_18694 | -
cellobiose glucohydrolase | H2O + CELB → 2 D-Glucose | cytosol | 3.2.1.21 | contig_19_57148_55733 or contig_43_78199_76838 or contig_60_10145_11593 or contig_7_20064_18694 | -
beta-glucosidase (methyl-alpha-D-glucoside) | H2O + alpha-Methyl-D-glucoside ⇌ D-Glucose + Methanol | cytosol | 3.2.1.21 | contig_19_57148_55733 or contig_43_78199_76838 or contig_60_10145_11593 or contig_7_20064_18694 | -
beta-glucosidase | H2O + beta-Methylglucoside ⇌ D-Glucose + Methanol | cytosol | 3.2.1.21 | contig_19_57148_55733 or contig_43_78199_76838 or contig_60_10145_11593 or contig_7_20064_18694 | -
beta-D-Glucosyl-2-coumarinate glucohydrolase | H2O + beta-D-Glucosyl-2-coumarinate → D-Glucose + 2-Coumarinate | cytosol | 3.2.1.21 | contig_19_57148_55733 or contig_43_78199_76838 or contig_60_10145_11593 or contig_7_20064_18694 | -
D-Glucoside glucohydrolase | H2O + D-Glucoside → D-Glucose + ROH | cytosol | 3.2.1.21 | contig_19_57148_55733 or contig_43_78199_76838 or contig_60_10145_11593 or contig_7_20064_18694 | -
Cyanoglycoside glucohydrolase | H2O + Cyanoglycoside → D-Glucose + Cyanohydrin | cytosol | 3.2.1.21 | contig_19_57148_55733 or contig_43_78199_76838 or contig_60_10145_11593 or contig_7_20064_18694 | -
cellobiose glucohydrolase | H2O + beta-Cellobiose → 2 beta-D-Glucose | cytosol | 3.2.1.21 | contig_19_57148_55733 or contig_43_78199_76838 or contig_60_10145_11593 or contig_7_20064_18694 | -
cellobiose glucohydrolase | H2O + alpha-Cellobiose → 2 ALPHA-D-GLUCOSE | cytosol | 3.2.1.21 | contig_19_57148_55733 or contig_43_78199_76838 or contig_60_10145_11593 or contig_7_20064_18694 | -
Cyanoglycoside glucohydrolase | H2O + Cyanoglycoside → beta-D-Glucose + Cyanohydrin | cytosol | 3.2.1.21 | contig_19_57148_55733 or contig_43_78199_76838 or contig_60_10145_11593 or contig_7_20064_18694 | -
Cyanoglycoside glucohydrolase | H2O + Cyanoglycoside → Cyanohydrin + ALPHA-D-GLUCOSE | cytosol | 3.2.1.21 | contig_19_57148_55733 or contig_43_78199_76838 or contig_60_10145_11593 or contig_7_20064_18694 | -
beta-D-Glucosyl-2-coumarinate glucohydrolase | H2O + beta-D-Glucosyl-2-coumarinate → beta-D-Glucose + 2-Coumarinate | cytosol | 3.2.1.21 | contig_19_57148_55733 or contig_43_78199_76838 or contig_60_10145_11593 or contig_7_20064_18694 | -
beta-D-Glucosyl-2-coumarinate glucohydrolase | H2O + beta-D-Glucosyl-2-coumarinate → 2-Coumarinate + ALPHA-D-GLUCOSE | cytosol | 3.2.1.21 | contig_19_57148_55733 or contig_43_78199_76838 or contig_60_10145_11593 or contig_7_20064_18694 | -
1,4-beta-D-Glucan glucohydrolase | H2O + Cellulose → beta-D-Glucose | cytosol | 3.2.1.21 | contig_19_57148_55733 or contig_43_78199_76838 or contig_60_10145_11593 or contig_7_20064_18694 | -
Extracellular cellulose degradation | 499 H2O + Cellulose-e0 → 500 D-Glucose | extracellular space | 3.2.1.21 | contig_19_57148_55733 or contig_43_78199_76838 or contig_60_10145_11593 or contig_7_20064_18694 | -

Subsystem: cellulose degradation II (fungi)